One subsystem of bin24.mdl (vicru93/Community-scale-metabolic-modelling-in-AD), a genome-scale metabolic model of an organism or community that the file does not name: 10 reactions and 10 genes.
The model file names no subsystems; reactions are grouped by the subsystem or pathway that their identifiers have in BiGG, VMH, KEGG or MetaCyc, so a group may be only a fragment of its pathway.

1. ATP:2-amino-4-hydroxy-6-hydroxymethyl-7,8-dihydropteridine 6'-pyrophosphotransferase, EC 2.7.6.3
   ATP + 6-hydroxymethyl dihydropterin -> AMP + H+ + 2-Amino-4-hydroxy-6-hydroxymethyl-7-8-dihydropteridinediphosphate  (cytosol)
   Genes: bin24_SPAdes_re-assembly_contigs.fa_assembly.RAST.CDS.151_mRNA and bin24_SPAdes_re-assembly_contigs.fa_assembly.RAST.CDS.151
   Rhea 11415, 11413; KEGG R03503; MetaNetX MNXR100694, MNXR141999

2. 2-amino-4-hydroxy-6-hydroxymethyl-7,8-dihydropteridine-diphosphate:4-aminobenzoate 2-amino-4-hydroxydihydropteridine-6-methenyltransferase, EC 2.5.1.15
   ABEE + 2-Amino-4-hydroxy-6-hydroxymethyl-7-8-dihydropteridinediphosphate -> PPi + H+ + Dihydropteroate  (cytosol)
   Genes: (bin24_SPAdes_re-assembly_contigs.fa_assembly.RAST.CDS.386_mRNA and bin24_SPAdes_re-assembly_contigs.fa_assembly.RAST.CDS.386) or (bin24_SPAdes_re-assembly_contigs.fa_assembly.RAST.CDS.151_mRNA and bin24_SPAdes_re-assembly_contigs.fa_assembly.RAST.CDS.151)
   Rhea 19950, 19952; KEGG R03067; MetaNetX MNXR138353, MNXR140085

3. 2-amino-4-hydroxy-6-hydroxymethyl-7,8-dihydropteridine:4-aminobenzoate 2-amino-4-hydroxydihydropteridine-6-methenyltransferase, EC 2.5.1.15
   ABEE + 6-hydroxymethyl dihydropterin <-> H2O + Dihydropteroate  (cytosol)
   Genes: (bin24_SPAdes_re-assembly_contigs.fa_assembly.RAST.CDS.386_mRNA and bin24_SPAdes_re-assembly_contigs.fa_assembly.RAST.CDS.386) or (bin24_SPAdes_re-assembly_contigs.fa_assembly.RAST.CDS.151_mRNA and bin24_SPAdes_re-assembly_contigs.fa_assembly.RAST.CDS.151)
   Rhea 30890; KEGG R03066; MetaNetX MNXR139168, MNXR140386

4. 7,8-dihydropteroate:L-glutamate ligase (ADP-forming), EC 6.3.2.12, 6.3.2.17
   ATP + L-Glutamate + Dihydropteroate -> ADP + Phosphate + H+ + Dihydrofolate  (cytosol)
   Genes: bin24_SPAdes_re-assembly_contigs.fa_assembly.RAST.CDS.1542
   Rhea 23585, 23587; KEGG R02237; MetaNetX MNXR138234, MNXR140043

5. GTP 8,9-hydrolase, EC 3.5.4.16
   H2O + GTP -> Formamidopyrimidine nucleoside triphosphate  (cytosol)
   Genes: bin24_SPAdes_re-assembly_contigs.fa_assembly.RAST.CDS.253
   KEGG R00428; MetaNetX MNXR138935

6. formamidopyrimidine nucleoside triphosphate amidohydrolase, EC 3.5.4.16
   H2O + Formamidopyrimidine nucleoside triphosphate <-> Formate + H+ + 2,5-Diaminopyrimidine nucleoside triphosphate  (cytosol)
   Genes: bin24_SPAdes_re-assembly_contigs.fa_assembly.RAST.CDS.253
   KEGG R05046; MetaNetX MNXR138945

7. 2,5-Diaminopyrimidine nucleoside triphosphate mutase, EC 3.5.4.16
   2,5-Diaminopyrimidine nucleoside triphosphate <-> 2,5-Diamino-6-(5'-triphosphoryl-3',4'-trihydroxy-2'-oxopentyl)- amino-4-oxopyrimidine  (cytosol)
   Genes: bin24_SPAdes_re-assembly_contigs.fa_assembly.RAST.CDS.253
   KEGG R05048; MetaNetX MNXR105383

8. 2-Amino-4-hydroxy-6-(erythro-1,2,3-trihydroxypropyl) dihydropteridine triphosphate hydrolase, EC 3.5.4.16
   2,5-Diamino-6-(5'-triphosphoryl-3',4'-trihydroxy-2'-oxopentyl)- amino-4-oxopyrimidine -> H2O + 7,8-Dihydroneopterin 3'-triphosphate  (cytosol)
   Genes: bin24_SPAdes_re-assembly_contigs.fa_assembly.RAST.CDS.253
   KEGG R04639; MetaNetX MNXR105370

9. 2-Amino-4-hydroxy-6-(erythro-1,2,3-trihydroxypropyl) dihydropteridine triphosphate phosphohydrolase (alkaline optimum), EC 3.1.3.1
   3 H2O + 7,8-Dihydroneopterin 3'-triphosphate -> 3 Phosphate + 3 H+ + Dihydroneopterin  (cytosol)
   Genes: bin24_SPAdes_re-assembly_contigs.fa_assembly.RAST.CDS.292_mRNA and bin24_SPAdes_re-assembly_contigs.fa_assembly.RAST.CDS.292 and bin24_SPAdes_re-assembly_contigs.fa_assembly.RAST.CDS.1377 and bin24_SPAdes_re-assembly_contigs.fa_assembly.RAST.CDS.1377_mRNA
   KEGG R04620; MetaNetX MNXR139295

10. Tetrahydrofolate:L-glutamate gamma-ligase (ADP-forming), EC 6.3.2.17
   ATP + L-Glutamate + Tetrahydrofolate -> ADP + Phosphate + H+ + THF-L-glutamate  (cytosol)
   Genes: bin24_SPAdes_re-assembly_contigs.fa_assembly.RAST.CDS.1542
   KEGG R00942; MetaNetX MNXR139015

Genes: bin24_SPAdes_re-assembly_contigs.fa_assembly.RAST.CDS.386_mRNA, bin24_SPAdes_re-assembly_contigs.fa_assembly.RAST.CDS.386, bin24_SPAdes_re-assembly_contigs.fa_assembly.RAST.CDS.151_mRNA, bin24_SPAdes_re-assembly_contigs.fa_assembly.RAST.CDS.151, bin24_SPAdes_re-assembly_contigs.fa_assembly.RAST.CDS.253, bin24_SPAdes_re-assembly_contigs.fa_assembly.RAST.CDS.292_mRNA, bin24_SPAdes_re-assembly_contigs.fa_assembly.RAST.CDS.292, bin24_SPAdes_re-assembly_contigs.fa_assembly.RAST.CDS.1377, bin24_SPAdes_re-assembly_contigs.fa_assembly.RAST.CDS.1377_mRNA, bin24_SPAdes_re-assembly_contigs.fa_assembly.RAST.CDS.1542

Subsystem: Folate biosynthesis